GCF_964084875.1_Leuconostoc_carnosum_A1b-VegA_protein_gapfilled_noO2_appliedMedium (Shinzen31/models_gapfilled): Terpenoid backbone biosynthesis
Organism: an organism or community that the file does not name
9 reactions and 7 genes.
The model file names no subsystems; reactions are grouped by the subsystem or pathway that their identifiers have in BiGG, VMH, KEGG or MetaCyc, so a group may be only a fragment of its pathway.

- HMG-CoA + 2 NADPH + 2 H+ → Mevalonic acid + 2 NADP + CoA in the cytosol. (R)-Mevalonate:NADP+ oxidoreductase (CoA acylating) (EC 1.1.1.34), encoded by WP_150280821.1.
- ATP + Mevalonic acid → ADP + H+ + 5-phosphomevalonate in the cytosol. ATP:(R)-mevalonate 5-phosphotransferase (EC 2.7.1.36), encoded by WP_150280541.1.
- 5-phosphomevalonate + ATP + H+ → ADP + 5-diphosphomevalonate in the cytosol. ATP:(R)-5-phosphomevalonate phosphotransferase (EC 2.7.4.2), encoded by WP_014974506.1.
- 5-diphosphomevalonate + ATP → Isopentenyldiphosphate + ADP + Phosphate + CO2 in the cytosol. ATP:(R)-5-diphosphomevalonate carboxy-lyase (adding ATP; isopentenyl-diphosphate-forming) (EC 4.1.1.33), encoded by WP_014974505.1.
- Geranyldiphosphate + Isopentenyldiphosphate → Farnesyldiphosphate + PPi + H+ in the cytosol. Geranyl-diphosphate:isopentenyl-diphosphate geranyltrans-transferase (EC 2.5.1.10), encoded by WP_150280681.1.
- 4 Isopentenyldiphosphate + Farnesyldiphosphate → all-trans-Heptaprenyl diphosphate + 4 PPi + 4 H+ in the cytosol. (2E,6E)-farnesyl-diphosphate:isopentenyl-diphosphate farnesyltranstransferase (adding 4 isopentenyl units) (EC 2.5.1.30), encoded by WP_014973713.1.
- 5 Isopentenyldiphosphate + Farnesyldiphosphate → Farnesylfarnesylgeraniol + 5 PPi + 5 H+ in the cytosol. (2E,6E)-farnesyl-diphosphate:isopentenyl-diphosphate farnesyltranstransferase (adding 5 isopentenyl units) (EC 2.5.1.90), no gene assigned.
- DMAPP + Isopentenyldiphosphate → PPi + H+ + Geranyldiphosphate in the cytosol. Dimethylallyl-diphosphate:isopentenyl-diphosphate (EC 2.5.1.1), no gene assigned.
- Isopentenyldiphosphate ⇌ DMAPP in the cytosol. Isopentenyl-diphosphate delta3-delta2-isomerase (EC 5.3.3.2), encoded by WP_150280557.1.

Genes: WP_014974505.1, WP_150280681.1, WP_014974506.1, WP_150280821.1, WP_014973713.1, WP_150280557.1, WP_150280541.1